Glyoxylate and dicarboxylate metabolism in Enterococcus faecalis SS 6
Subsystem of AGORA2 Enterococcus faecalis SS 6, a genome-scale metabolic model of Enterococcus faecalis SS 6, version 2.01. It holds 3 reactions and 2 genes.

- 2-phosphonatoglycolate(3-) + H2O => glycolate + phosphate in the cytosol. Phosphoglycolate Phosphatase (EC 3.1.3.18), encoded by UCG_RS16215.
- 2-Hydroxy-3-oxopropanoate + H+ + NADH => D-glycerate + NAD+ in the cytosol. tartronate semialdehyde reductase irreversible, encoded by UCG_RS16065.
- 2-Hydroxy-3-oxopropanoate + H+ + NADPH <=> D-glycerate + NADP+ in the cytosol. tartronate semialdehyde reductase, NADP (EC 1.1.1.60), encoded by UCG_RS16065.